272947.5 (emmamglass/PATHGENN): Phenylalanine metabolism
Organism: Rickettsia prowazekii str. Madrid E
7 reactions and 7 genes.
The model file names no subsystems; reactions are grouped by the subsystem or pathway that their identifiers have in BiGG, VMH, KEGG or MetaCyc, so a group may be only a fragment of its pathway.
Gene identifiers with a prefix, such as lagg:B0E33_10030, appear to be sequence matches in KEGG and can belong to other species.

reaction | equation | compartment | EC | gene rule | PMID
rxn32389_c: 2-phenylacetamide amidohydrolase | 2-Phenylacetamide + H2O + H+ ⇌ PACT + NH3 | cytosol | 3.5.1.4 | lagg:B0E33_10030 or vei:Veis_0353 | -
rxn30045_c: Phenylacetate-Coa Ligase | ATP + CoA + PACT → Phenylacetyl-CoA + PPi + AMP + 2 H+ | cytosol | 6.2.1.30 | dalk:DSCA_28400 or dwd:DSCW_47150 | -
rxn04024_c: trans-feruloyl-CoA hydro-lyase | Feruloyl-CoA + H2O ⇌ 4-Hydroxy-3-methoxyphenyl-beta-hydroxypropionyl-CoA | cytosol | 4.2.1.101 | rsv:Rsl_444 | -
rxn04025_c: 3-Hydroxy-3-(4-Hydroxy-3-Methoxyphenyl)Propionyl-Coa:Vanillin Lyase (Acetyl-Coa-Forming) | 4-Hydroxy-3-methoxyphenyl-beta-hydroxypropionyl-CoA ⇌ Vanillin + Acetyl-CoA | cytosol | 4.1.2.41 | rsv:Rsl_444 | -
rxn38254_c: Phenylalanine Transaminase | L-Glutamate + Phenylpyruvate ⇌ 2-Oxoglutarate + L-Phenylalanine | cytosol | 2.6.1.1, 2.6.1.5, 2.6.1.57 | rpr:RP091 | -
rxn37809_c: 3-Hydroxyadipyl-Coa Dehydrogenase | (3S)-3-Hydroxyadipyl-CoA + NAD ⇌ 3-Oxoadipyl-CoA + NADH + H+ | cytosol | 1.1.1.157, 1.1.1.35 | rpr:RP560 | -
rxn37816_c: 2,3-Dehydroadipyl-Coa Hydratase | (3S)-3-Hydroxyadipyl-CoA ⇌ 5-Carboxy-2-pentenoyl-CoA + H2O | cytosol | 4.2.1.17 | rpr:RP560 | -

Genes: lagg:B0E33_10030, vei:Veis_0353, dalk:DSCA_28400, dwd:DSCW_47150, rsv:Rsl_444, rpr:RP091, rpr:RP560